One subsystem of v4.1.2 (Halion1/dFBA-Y.lipo), a genome-scale metabolic model of Yarrowia lipolytica: 16 reactions and 35 genes.

1. O-acetylhomoserine (thiol)-lyase, EC 2.5.1.47, 2.5.1.49
   methanethiol + O-acetyl-L-homoserine => acetate + H+ + L-methionine  (cytoplasm)
   Genes: YALI0D25168g
   Evidence: PMID 15042590
   Note: Reaction included due to orthology and bidirectional BLAST with S. cerevisiae gene, added by getModelFromHomology

2. sulfate adenylyltransferase, EC 2.7.7.4
   ATP + H+ + sulphate => 5'-adenylyl sulfate + diphosphate  (cytoplasm)
   Genes: YALI0B08184g
   Evidence: PMID 197388
   Note: Reaction included due to orthology and bidirectional BLAST with S. cerevisiae gene, added by getModelFromHomology

3. adenylyl-sulfate kinase, EC 2.7.1.25
   5'-adenylyl sulfate + ATP => 3'-phospho-5'-adenylyl sulfate + ADP + H+  (cytoplasm)
   Genes: YALI0E00418g
   Evidence: PMID 1654509
   Note: Reaction included due to orthology with S. cerevisiae gene, added by getModelFromHomology

4. phosphoadenylyl-sulfate reductase (thioredoxin), EC 1.8.4.8
   3'-phospho-5'-adenylyl sulfate + TRX1 => adenosine 3',5'-bismonophosphate + 2 H+ + sulphite + TRX1 disulphide  (cytoplasm)
   Genes: YALI0E31647g and YALI0B08140g
   Evidence: PMID 2203779
   Note: Reaction included due to orthology and bidirectional BLAST with S. cerevisiae gene, added by getModelFromHomology, manual curated grRules

5. 3',5'-bisphosphate nucleotidase, EC 3.1.3.7
   adenosine 3',5'-bismonophosphate + H2O => AMP + phosphate  (cytoplasm)
   Genes: YALI0F27665g
   Evidence: PMID 7809627
   Note: Reaction included due to orthology and bidirectional BLAST with S. cerevisiae gene, added by getModelFromHomology

6. sulfite reductase (NADPH2), EC 1.8.1.2
   5 H+ + 3 NADPH + sulphite => 3 H2O + hydrogen sulfide + 3 NADP(+)  (cytoplasm)
   Genes: YALI0E16368g and YALI0D11176g
   Note: Reaction included due to bidirectional BLAST with S. cerevisiae gene, added by getModelFromHomology

7. cysteine synthase, EC 2.5.1.47, 2.5.1.49
   hydrogen sulfide + O-acetyl-L-serine => acetate + H+ + L-cysteine  (cytoplasm)
   Genes: YALI0D25168g
   Evidence: PMID 21623372, 7765825
   Note: Reaction included due to orthology and bidirectional BLAST with S. cerevisiae gene, added by getModelFromHomology

8. cystathionine gamma-synthase, EC 2.5.1.48
   L-cysteine + O-acetyl-L-homoserine => acetate + H+ + L-cystathionine  (cytoplasm)
   Genes: YALI0D17402g
   Evidence: PMID 10821189
   Note: Reaction included due to orthology and bidirectional BLAST with S. cerevisiae gene, added by getModelFromHomology

9. O-acetylhomoserine (thiol)-lyase, EC 2.5.1.47, 2.5.1.49
   hydrogen sulfide + O-acetyl-L-homoserine => acetate + H+ + L-homocysteine  (cytoplasm)
   Genes: YALI0D25168g
   Evidence: PMID 15042590
   Note: Reaction included due to orthology and bidirectional BLAST with S. cerevisiae gene, added by getModelFromHomology

10. 3'-Phospho-5'-adenylyl sulfate 3'-phosphohydrolase, EC 3.1.3.7
   3'-phospho-5'-adenylyl sulfate + H2O => 5'-adenylyl sulfate + phosphate  (cytoplasm)
   Genes: YALI0F27665g
   Note: Reaction included from KEGG

11. (R)-lactate:ferricytochrome-c 2-oxidoreductase, EC 1.1.2.4, 1.1.99.-
   (R)-lactate [cytoplasm] + 2 ferricytochrome c [mitochondrion] => 2 ferrocytochrome c [mitochondrion] + pyruvate [cytoplasm]
   Genes: (YALI0C06446g and YALI0D09273g) or (YALI0E03212g and YALI0D09273g)
   Note: Reaction included due to orthology and bidirectional BLAST with S. cerevisiae gene, added by getModelFromHomology, manual curated grRules

12. ferrocytochrome-c:hydrogen-peroxide oxidoreductase, EC 1.11.1.5
   2 ferrocytochrome c + hydrogen peroxide => 2 ferricytochrome c + 2 H2O  (mitochondrion)
   Genes: YALI0D09273g and YALI0F20504g
   Note: Reaction included due to orthology and bidirectional BLAST with S. cerevisiae gene, added by getModelFromHomology, manual curated grRules

13. (R)-lactate:ferricytochrome-c 2-oxidoreductase, EC 1.1.2.4, 1.1.99.-
   (R)-lactate + 2 ferricytochrome c => 2 ferrocytochrome c + pyruvate  (mitochondrion)
   Genes: (YALI0C06446g and YALI0D09273g) or (YALI0E03212g and YALI0D09273g)
   Note: Reaction included due to orthology and bidirectional BLAST with S. cerevisiae gene, added by getModelFromHomology, manual curated grRules

14. ferrocytochrome-c:oxygen oxidoreductase, EC 1.9.3.1
   ferrocytochrome c [mitochondrion] + 1.266 H+ [mitochondrion] + 0.25 oxygen [mitochondrion] => ferricytochrome c [mitochondrion] + 0.633 H+ [cytoplasm] + 0.5 H2O [mitochondrion]
   Genes: YALI0D18568g and NP_075438 and NP_075434 and YALI0F04114g and YALI0E19723g and YALI0F03201g and YALI0E10144g and YALI0E16709g and YALI0F04103g and YALI0E12628g and YALI0D09273g and YALI0F03567g
   Evidence: PMID 21964735
   Note: Reaction included due to orthology and bidirectional BLAST with S. cerevisiae gene, added by getModelFromHomology, manual curated grRules

15. (S)-lactate:ferricytochrome-c 2-oxidoreductase, EC 1.1.2.3
   (S)-lactate [cytoplasm] + 2 ferricytochrome c [mitochondrion] => 2 ferrocytochrome c [mitochondrion] + pyruvate [cytoplasm]
   Genes: YALI0E21307g and YALI0D09273g
   Note: Reaction included due to orthology and bidirectional BLAST with S. cerevisiae gene, added by getModelFromHomology, manual curated grRules

16. ubiquinol:ferricytochrome c reductase, EC 1.10.2.2
   2 ferricytochrome c [mitochondrion] + 1.266 H+ [mitochondrion] + ubiquinol-6 [mitochondrion] => 2 ferrocytochrome c [mitochondrion] + 2.532 H+ [cytoplasm] + ubiquinone-6 [mitochondrion]
   Genes: NP_075443 and YALI0A14806g and YALI0E34037g and YALI0A02915g and YALI0F24673g and YALI0B01540g and YALI0C12210g and YALI0F01771g and YALI0A17468g and YALI0F08613g and YALI0D09273g
   Note: Reaction included due to orthology and bidirectional BLAST with S. cerevisiae gene, added by getModelFromHomology, manual curated grRules

Genes: YALI0C06446g, YALI0D09273g, YALI0E03212g, YALI0E21307g, YALI0F27665g, YALI0E00418g, YALI0D17402g, YALI0D25168g, YALI0F20504g, YALI0D18568g, NP_075438, NP_075434, YALI0F04114g, YALI0E19723g, YALI0F03201g, YALI0E10144g, YALI0E16709g, YALI0F04103g, YALI0E12628g, YALI0F03567g, NP_075443, YALI0A14806g, YALI0E34037g, YALI0A02915g, YALI0F24673g, YALI0B01540g, YALI0C12210g, YALI0F01771g, YALI0A17468g, YALI0F08613g, YALI0E31647g, YALI0B08140g, YALI0B08184g, YALI0E16368g, YALI0D11176g

Subsystem: Sulfur metabolism